# Citrate cycle (TCA cycle) - Sulfitobacter sp. JL08
KEGG pathway suli00020
Organism: Sulfitobacter sp. JL08 (Prokaryotes > Bacteria > Alphaproteobacteria > Sulfitobacter)
The steps and any description are KEGG's general ones. This genome's genes are matched to them by orthology.
Class: Metabolism > Carbohydrate metabolism

The citrate cycle (TCA cycle, Krebs cycle) is an important aerobic pathway for the final steps of the oxidation of carbohydrates and fatty acids. The cycle starts with acetyl-CoA, the activated form of acetate, derived from glycolysis and pyruvate oxidation for carbohydrates and from beta oxidation of fatty acids. The two-carbon acetyl group in acetyl-CoA is transferred to the four-carbon compound of oxaloacetate to form the six-carbon compound of citrate. In a series of reactions two carbons in citrate are oxidized to CO2 and the reaction pathway supplies NADH for use in the oxidative phosphorylation and other metabolic processes. The pathway also supplies important precursor metabolites including 2-oxoglutarate. At the end of the cycle the remaining four-carbon part is transformed back to oxaloacetate. According to the genome sequence data, many organisms seem to lack genes for the full cycle, but contain genes for specific segments.

Citrate cycle (TCA cycle, Krebs cycle) (module M00009, complete in this genome):
Step 1: Acetyl-CoA + Oxaloacetate <=> Citrate. Citrate + CoA <=> Acetyl-CoA + H2O + Oxaloacetate (R00351, EC 2.3.3.1). Catalysed by citrate synthase: gltA (C1J05_09085).
Step 2: Citrate <=> Isocitrate. Citrate <=> cis-Aconitate + H2O (R01325, EC 4.2.1.3). Catalysed by aconitate hydratase A / 2-methylisocitrate dehydratase: acnA (C1J05_08495). Then: Isocitrate <=> cis-Aconitate + H2O (R01900, EC 4.2.1.3). Catalysed by aconitate hydratase A / 2-methylisocitrate dehydratase: acnA. Alternatively: Citrate <=> Isocitrate (R01324, EC 4.2.1.3). Catalysed by aconitate hydratase A / 2-methylisocitrate dehydratase: acnA.
Step 3: Isocitrate => 2-Oxoglutarate. Isocitrate + NADP+ <=> Oxalosuccinate + NADPH + H+ (R01899, EC 1.1.1.42). Catalysed by isocitrate dehydrogenase: C1J05_10480. Then: Oxalosuccinate <=> 2-Oxoglutarate + CO2 (R00268, EC 1.1.1.42). Catalysed by isocitrate dehydrogenase: C1J05_10480. Alternatively: Isocitrate + NADP+ <=> 2-Oxoglutarate + CO2 + NADPH + H+ (R00267, EC 1.1.1.42). Catalysed by isocitrate dehydrogenase: C1J05_10480.
Step 4: 2-Oxoglutarate + Enzyme N6-(lipoyl)lysine => [Dihydrolipoyllysine-residue succinyltransferase] S-succinyldihydrolipoyllysine. 2-Oxoglutarate + Thiamin diphosphate <=> 3-Carboxy-1-hydroxypropyl-ThPP + CO2 (R00621, EC 1.2.4.2). Catalysed by 2-oxoglutarate dehydrogenase E1 component: sucA (C1J05_18140). Then: 3-Carboxy-1-hydroxypropyl-ThPP + Enzyme N6-(lipoyl)lysine <=> [Dihydrolipoyllysine-residue succinyltransferase] S-succinyldihydrolipoyllysine + Thiamin diphosphate (R03316, EC 1.2.4.2). Catalysed by 2-oxoglutarate dehydrogenase E1 component: sucA. Alternatively: 2-Oxoglutarate + Enzyme N6-(lipoyl)lysine <=> [Dihydrolipoyllysine-residue succinyltransferase] S-succinyldihydrolipoyllysine + CO2 (R01700, EC 1.2.4.2). Catalysed by 2-oxoglutarate dehydrogenase E1 component: sucA.
Step 5: [Dihydrolipoyllysine-residue succinyltransferase] S-succinyldihydrolipoyllysine <=> Succinyl-CoA + Enzyme N6-(dihydrolipoyl)lysine. Succinyl-CoA + Enzyme N6-(dihydrolipoyl)lysine <=> CoA + [Dihydrolipoyllysine-residue succinyltransferase] S-succinyldihydrolipoyllysine (R02570, EC 2.3.1.61). Catalysed by 2-oxoglutarate dehydrogenase E2 component (dihydrolipoamide succinyltransferase): C1J05_18145.
Step 6: Enzyme N6-(dihydrolipoyl)lysine <=> Enzyme N6-(lipoyl)lysine. Enzyme N6-(dihydrolipoyl)lysine + NAD+ <=> Enzyme N6-(lipoyl)lysine + NADH + H+ (R07618, EC 1.8.1.4). Catalysed by dihydrolipoyl dehydrogenase: lpdA (C1J05_08865), lpdA (C1J05_18155), C1J05_02835.
Step 7: Succinyl-CoA <=> Succinate. ATP + Succinate + CoA <=> ADP + Orthophosphate + Succinyl-CoA (R00405, EC 6.2.1.5). Catalysed by succinyl-CoA synthetase alpha subunit: C1J05_18135; succinyl-CoA synthetase beta subunit: C1J05_18130.
Step 8: Succinate <=> Fumarate. Quinone + Succinate <=> Hydroquinone + Fumarate (R02164, EC 1.3.5.1). Catalysed by succinate dehydrogenase flavoprotein subunit: C1J05_18070; succinate dehydrogenase iron-sulfur subunit: C1J05_18055; succinate dehydrogenase cytochrome b subunit: sdhC (C1J05_18080); succinate dehydrogenase membrane anchor subunit: sdhD (C1J05_18075); succinate dehydrogenase flavoprotein subunit: C1J05_16295; succinate dehydrogenase iron-sulfur subunit: C1J05_16280; succinate dehydrogenase subunit C: C1J05_16285; succinate dehydrogenase subunit D: sdhC (C1J05_16290).
Step 9: Fumarate <=> (S)-Malate. (S)-Malate <=> Fumarate + H2O (R01082, EC 4.2.1.2). Catalysed by fumarate hydratase, class II: fumC (C1J05_10945).
Step 10: (S)-Malate <=> Oxaloacetate. (S)-Malate + NAD+ <=> Oxaloacetate + NADH + H+ (R00342, EC 1.1.1.37). Catalysed by malate dehydrogenase: mdh (C1J05_18125).

Pyruvate oxidation, pyruvate => acetyl-CoA (module M00307, complete in this genome):
Step 1: Pyruvate + Thiamin diphosphate => 2-(alpha-Hydroxyethyl)thiamine diphosphate. Pyruvate + Thiamin diphosphate <=> 2-(alpha-Hydroxyethyl)thiamine diphosphate + CO2 (R00014, EC 1.2.4.1). Catalysed by pyruvate dehydrogenase E1 component subunit alpha: pdhA (C1J05_08795); pyruvate dehydrogenase E1 component subunit beta: C1J05_08790.
Step 2: 2-(alpha-Hydroxyethyl)thiamine diphosphate + Enzyme N6-(lipoyl)lysine <=> [Dihydrolipoyllysine-residue acetyltransferase] S-acetyldihydrolipoyllysine + Thiamin diphosphate (R03270, EC 1.2.4.1). Catalysed by pyruvate dehydrogenase E1 component subunit alpha: pdhA; pyruvate dehydrogenase E1 component subunit beta: C1J05_08790.
Step 3: [Dihydrolipoyllysine-residue acetyltransferase] S-acetyldihydrolipoyllysine <=> Acetyl-CoA + Enzyme N6-(dihydrolipoyl)lysine. Acetyl-CoA + Enzyme N6-(dihydrolipoyl)lysine <=> CoA + [Dihydrolipoyllysine-residue acetyltransferase] S-acetyldihydrolipoyllysine (R02569, EC 2.3.1.12). Catalysed by pyruvate dehydrogenase E2 component (dihydrolipoyllysine-residue acetyltransferase): C1J05_08785, C1J05_05885.
  Alternative to steps 1-3: Pyruvate => Acetyl-CoA. Pyruvate + CoA + NAD+ <=> Acetyl-CoA + CO2 + NADH + H+ (R00209, EC 1.2.1.104). Catalysed by pyruvate dehydrogenase E1 component subunit alpha: pdhA; pyruvate dehydrogenase E1 component subunit beta: C1J05_08790; dihydrolipoyl dehydrogenase: lpdA, C1J05_02835; pyruvate dehydrogenase E2 component (dihydrolipoyllysine-residue acetyltransferase): C1J05_08785, C1J05_05885.
Step 4: Enzyme N6-(dihydrolipoyl)lysine <=> Enzyme N6-(lipoyl)lysine. Reaction R07618 (lpdA, C1J05_02835), as in step 6 of module M00009.

Further reactions:
  Oxaloacetate => Phosphoenolpyruvate. ATP + Oxaloacetate <=> ADP + Phosphoenolpyruvate + CO2 (R00341, EC 4.1.1.49). Catalysed by phosphoenolpyruvate carboxykinase (ATP): C1J05_02110.
  Pyruvate => Oxaloacetate. ATP + Pyruvate + HCO3- <=> ADP + Orthophosphate + Oxaloacetate (R00344, EC 6.4.1.1). Catalysed by pyruvate carboxylase: C1J05_13750.

Modules complete in this genome:
  Citrate cycle, first carbon oxidation, oxaloacetate => 2-oxoglutarate (M00010)
  Citrate cycle, second carbon oxidation, 2-oxoglutarate => oxaloacetate (M00011)
  Gluconeogenesis, oxaloacetate => fructose-6P (M00003)
  Citrate cycle (TCA cycle, Krebs cycle) (M00009)
  Pyruvate oxidation, pyruvate => acetyl-CoA (M00307)
